GCA_001077535.2 (dienerlab/2026_strain_course): L-lysine degradation I
Organism: an organism or community that the file does not name
5 reactions and 5 genes.

1. 3-aminopropanal:NAD+ oxidoreductase (rxn00653_c0), EC 1.2.1.3
   2 H+ + NADH + beta-Alanine <-> H2O + NAD + 3-Aminopropanal  (cytosol)
   Genes: CP011968_1_2153 or CP011968_1_2867 or CP011968_1_447 or CP011968_1_621

2. 5-Aminopentanoate:2-oxoglutarate aminotransferase (rxn01631_c0), EC 2.6.1.48
   2-Oxoglutarate + 5-Aminopentanoate <-> L-Glutamate + 5-Oxopentanoate  (cytosol)
   Genes: CP011968_1_2102

3. glutarate-semialdehyde:NAD+ oxidoreductase (rxn01729_c0), EC 1.2.1.20
   H2O + NAD + 5-Oxopentanoate <-> 2 H+ + NADH + Glutarate  (cytosol)
   Genes: CP011968_1_621

4. 4-aminobutanal:NAD+ 1-oxidoreductase (rxn01851_c0), EC 1.2.1.3
   H2O + NAD + 4-Aminobutanal -> 2 H+ + NADH + GABA  (cytosol)
   Genes: CP011968_1_2153 or CP011968_1_2867 or CP011968_1_447 or CP011968_1_621

5. 1-pyrroline dehydrogenase (rxn13788_c0), EC 1.2.1.19
   2 H2O + NAD + 1-Pyrroline -> 2 H+ + NADH + GABA  (cytosol)
   Genes: CP011968_1_621

Genes: CP011968_1_2153, CP011968_1_2867, CP011968_1_447, CP011968_1_621, CP011968_1_2102